Metabolic pathways - Bacillus cereus ATCC 10987 (part 4 of 8)
KEGG pathway bca01100
Organism: Bacillus cereus ATCC 10987 (Prokaryotes > Bacteria > Bacilli > Bacillus)
Projected from a reference pathway through KEGG orthologs, so not all of it need apply to this organism.

C10-C20 isoprenoid biosynthesis, bacteria (module M00364, complete in this genome)
Step 1: Dimethylallyl diphosphate + Isopentenyl diphosphate <=> Geranyl diphosphate. Dimethylallyl diphosphate + Isopentenyl diphosphate <=> Diphosphate + Geranyl diphosphate (R01658, EC 2.5.1.1). Catalysed by geranylgeranyl diphosphate synthase, type II: ispA (BCE_4251).
Step 2: Geranyl diphosphate + Isopentenyl diphosphate <=> trans,trans-Farnesyl diphosphate. Geranyl diphosphate + Isopentenyl diphosphate <=> Diphosphate + trans,trans-Farnesyl diphosphate (R02003, EC 2.5.1.10). Catalysed by geranylgeranyl diphosphate synthase, type II: ispA.
Step 3: trans,trans-Farnesyl diphosphate + Isopentenyl diphosphate <=> Geranylgeranyl diphosphate. trans,trans-Farnesyl diphosphate + Isopentenyl diphosphate <=> Diphosphate + Geranylgeranyl diphosphate (R02061, EC 2.5.1.29). Catalysed by geranylgeranyl diphosphate synthase, type II: ispA.

Proline biosynthesis, glutamate => proline (module M00015, complete in this genome)
Step 1: L-Glutamate <=> L-Glutamyl 5-phosphate. ATP + L-Glutamate <=> ADP + L-Glutamyl 5-phosphate (R00239, EC 2.7.2.11). Catalysed by glutamate 5-kinase: proB (BCE_3029).
Step 2: L-Glutamyl 5-phosphate <=> L-Glutamate 5-semialdehyde. L-Glutamate 5-semialdehyde + Orthophosphate + NADP+ <=> L-Glutamyl 5-phosphate + NADPH + H+ (R03313, EC 1.2.1.41). Catalysed by glutamate-5-semialdehyde dehydrogenase: proA (BCE_3028).
Step 3: L-Glutamate 5-semialdehyde <=> (S)-1-Pyrroline-5-carboxylate. L-Glutamate 5-semialdehyde <=> (S)-1-Pyrroline-5-carboxylate + H2O (R03314). Non-enzymatic.
Step 4: (S)-1-Pyrroline-5-carboxylate <=> L-Proline. Reaction R01251 (BCE_0217, proC), as in step 3 of module M00972.

Pyruvate oxidation, pyruvate => acetyl-CoA (module M00307, complete in this genome)
Step 1: Pyruvate + Thiamin diphosphate => 2-(alpha-Hydroxyethyl)thiamine diphosphate. Pyruvate + Thiamin diphosphate <=> 2-(alpha-Hydroxyethyl)thiamine diphosphate + CO2 (R00014, EC 1.2.4.1, 2.2.1.6). Catalysed by pyruvate dehydrogenase E1 component subunit alpha: pdhA (BCE_4021); pyruvate dehydrogenase E1 component subunit beta: pdhB (BCE_4020); acetolactate synthase I/II/III large subunit: alsS, ilvB; acetolactate synthase I/III small subunit: ilvN, BCE_1935.
Step 2: 2-(alpha-Hydroxyethyl)thiamine diphosphate + Enzyme N6-(lipoyl)lysine <=> [Dihydrolipoyllysine-residue acetyltransferase] S-acetyldihydrolipoyllysine + Thiamin diphosphate (R03270, EC 1.2.4.1). Catalysed by pyruvate dehydrogenase E1 component subunit alpha: pdhA; pyruvate dehydrogenase E1 component subunit beta: pdhB.
Step 3: [Dihydrolipoyllysine-residue acetyltransferase] S-acetyldihydrolipoyllysine => Acetyl-CoA + Enzyme N6-(dihydrolipoyl)lysine. Acetyl-CoA + Enzyme N6-(dihydrolipoyl)lysine <=> CoA + [Dihydrolipoyllysine-residue acetyltransferase] S-acetyldihydrolipoyllysine (R02569, EC 2.3.1.12). Catalysed by pyruvate dehydrogenase E2 component (dihydrolipoyllysine-residue acetyltransferase): acoC (BCE_2802), pdhC (BCE_4019).
- Alternative to steps 1-3: Pyruvate <=> Acetyl-CoA. Pyruvate + CoA + NAD+ <=> Acetyl-CoA + CO2 + NADH + H+ (R00209, EC 1.2.1.104). Catalysed by pyruvate dehydrogenase E1 component subunit alpha: pdhA; pyruvate dehydrogenase E1 component subunit beta: pdhB; dihydrolipoyl dehydrogenase: acoL, pdhD, bfmbC; pyruvate dehydrogenase E2 component (dihydrolipoyllysine-residue acetyltransferase): acoC, pdhC. Alternatively: 2 Reduced ferredoxin + Acetyl-CoA + CO2 + 2 H+ <=> 2 Oxidized ferredoxin + Pyruvate + CoA (R01196, EC 1.2.7.11). Catalysed by 2-oxoglutarate/2-oxoacid ferredoxin oxidoreductase subunit alpha: BCE_3809; 2-oxoglutarate/2-oxoacid ferredoxin oxidoreductase subunit beta: BCE_3808.
Step 4: Enzyme N6-(dihydrolipoyl)lysine <=> Enzyme N6-(lipoyl)lysine. Reaction R07618 (acoL, pdhD, bfmbC), as in step 6 of module M00009.

Phosphatidylethanolamine (PE) biosynthesis, PA => PS => PE (module M00093, complete in this genome)
Step 1: Phosphatidate <=> CDP-diacylglycerol. CTP + Phosphatidate <=> Diphosphate + CDP-diacylglycerol (R01799, EC 2.7.7.41). Catalysed by phosphatidate cytidylyltransferase: cdsA (BCE_3863).
Step 2: CDP-diacylglycerol <=> Phosphatidylserine. CDP-diacylglycerol + L-Serine <=> CMP + Phosphatidylserine (R01800, EC 2.7.8.8). Catalysed by CDP-diacylglycerol---serine O-phosphatidyltransferase: pssA (BCE_1046), BCE_1536.
Step 3: Phosphatidylserine <=> Phosphatidylethanolamine. Phosphatidylserine <=> Phosphatidylethanolamine + CO2 (R02055, EC 4.1.1.65). Catalysed by phosphatidylserine decarboxylase: psd (BCE_4419).

Arginine biosynthesis, ornithine => arginine (module M00844, complete in this genome)
Step 1: Carbamoyl phosphate + L-Ornithine <=> L-Citrulline. Carbamoyl phosphate + L-Ornithine <=> Orthophosphate + L-Citrulline (R01398, EC 2.1.3.3). Catalysed by ornithine carbamoyltransferase: argF (BCE_0473), argF (BCE_4199).
Step 2: L-Citrulline + L-Aspartate <=> N-(L-Arginino)succinate. ATP + L-Citrulline + L-Aspartate <=> AMP + Diphosphate + N-(L-Arginino)succinate (R01954, EC 6.3.4.5). Catalysed by argininosuccinate synthase: argG (BCE_4765).
Step 3: N-(L-Arginino)succinate <=> L-Arginine + Fumarate. N-(L-Arginino)succinate <=> Fumarate + L-Arginine (R01086, EC 4.3.2.1). Catalysed by argininosuccinate lyase: BCE_3564, argH (BCE_4764).

Lipoic acid biosynthesis, animals and bacteria, octanoyl-ACP => dihydrolipoyl-H => dihydrolipoyl-E2 (module M00883, complete in this genome)
Step 1: Octanoyl-[acp] <=> [Glycine cleavage system H]-N6-octanoyl-L-lysine. Octanoyl-[acp] + Glycine cleavage system H <=> [Glycine cleavage system H]-N6-octanoyl-L-lysine + Acyl-carrier protein (R12428, EC 2.3.1.181). Catalysed by lipoyl(octanoyl) transferase: BCE_4284.
Step 2: [Glycine cleavage system H]-N6-octanoyl-L-lysine <=> Dihydrolipoylprotein. [Glycine cleavage system H]-N6-octanoyl-L-lysine + [Fe-S] cluster scaffold protein carrying a [4Fe-4S]2+ cluster + 2 S-Adenosyl-L-methionine + 2 Reduced [2Fe-2S] ferredoxin + 8 H+ <=> Dihydrolipoylprotein + [Fe-S] cluster scaffold protein + 2 Hydrogen sulfide + 4 Fe2+ + 2 L-Methionine + 2 5'-Deoxyadenosine + 2 Oxidized [2Fe-2S] ferredoxin (R12424, EC 2.8.1.8). Catalysed by lipoyl synthase: lipA (BCE_5109).
Step 3: Dihydrolipoylprotein <=> Enzyme N6-(dihydrolipoyl)lysine. Dihydrolipoylprotein + Lipoyl-carrier protein E2 <=> Glycine cleavage system H + Enzyme N6-(dihydrolipoyl)lysine (R12432, EC 2.3.1.204). Catalysed by lipoyl-[GcvH]:protein N-lipoyltransferase: BCE_5515.

Cysteine biosynthesis, serine => cysteine (module M00021, complete in this genome)
Step 1: L-Serine <=> O-Acetyl-L-serine. L-Serine + Acetyl-CoA <=> O-Acetyl-L-serine + CoA (R00586, EC 2.3.1.30). Catalysed by serine O-acetyltransferase: cysE (BCE_0088).
Step 2: O-Acetyl-L-serine + Hydrogen sulfide <=> L-Cysteine. O-Acetyl-L-serine + Hydrogen sulfide <=> L-Cysteine + Acetate (R00897, EC 2.5.1.47). Catalysed by cysteine synthase: cysK (BCE_0066), cysK (BCE_1919).

GABA biosynthesis, eukaryotes, putrescine => GABA (module M00135, complete in this genome)
Step 1: Putrescine <=> N-Acetylputrescine. Reaction R01156. No gene is listed for this step.
Step 2: N-Acetylputrescine <=> N4-Acetylaminobutanal. N-Acetylputrescine + H2O + Oxygen <=> N4-Acetylaminobutanal + Ammonia + Hydrogen peroxide (R04025, EC 1.4.3.4). Catalysed by monoamine oxidase: BCE_2008, BCE_2098.
Step 3: N4-Acetylaminobutanal <=> 4-Acetamidobutanoate. N4-Acetylaminobutanal + NAD+ + H2O <=> 4-Acetamidobutanoate + NADH + H+ (R05050, EC 1.2.1.3). Catalysed by aldehyde dehydrogenase (NAD+): ywdH (BCE_1397), aldA (BCE_2860), dhaS (BCE_3569).
Step 4: 4-Acetamidobutanoate <=> 4-Aminobutanoate. Reaction R01987. No gene is listed for this step.

Phosphate acetyltransferase-acetate kinase pathway, acetyl-CoA => acetate (module M00579, complete in this genome)
Step 1: Acetyl-CoA <=> Acetyl phosphate. Acetyl-CoA + Orthophosphate <=> CoA + Acetyl phosphate (R00230, EC 2.3.1.8). Catalysed by phosphate acetyltransferase: pta (BCE_5516).
Step 2: Acetyl phosphate <=> Acetate. ATP + Acetate <=> ADP + Acetyl phosphate (R00315, EC 2.7.2.1). Catalysed by acetate kinase: ackA (BCE_4773).

UDP-GlcA/GalA biosynthesis, UDP-Glc => UDP-GlcA => UDP-GalA (module M00999, complete in this genome)
Step 1: UDP-glucose <=> UDP-glucuronate. UDP-glucose + H2O + 2 NAD+ <=> UDP-glucuronate + 2 NADH + 2 H+ (R00286, EC 1.1.1.22). Catalysed by UDPglucose 6-dehydrogenase: ugd (BCE_5308), ugd (BCE_5385).
Step 2: UDP-glucuronate <=> UDP-D-galacturonate (R01385, EC 5.1.3.6). Catalysed by UDP-glucuronate 4-epimerase: BCE_5384.

UDP-XylNAc biosynthesis, UDP-GlcNAc => UDP-XylNAc (module M01005, complete in this genome)
Step 1: UDP-N-acetyl-alpha-D-glucosamine <=> UDP-N-acetyl-2-amino-2-deoxy-D-glucuronate. UDP-N-acetyl-alpha-D-glucosamine + 2 NAD+ + H2O <=> UDP-N-acetyl-2-amino-2-deoxy-D-glucuronate + 2 NADH + 2 H+ (R00421, EC 1.1.1.136). Catalysed by UDP-N-acetyl-D-glucosamine dehydrogenase: BCE_0560.
Step 2: UDP-N-acetyl-2-amino-2-deoxy-D-glucuronate <=> UDP-N-acetyl-alpha-D-xylosamine. UDP-N-acetyl-2-amino-2-deoxy-D-glucuronate <=> UDP-N-acetyl-alpha-D-xylosamine + CO2 (R13350, EC 4.1.1.128). Catalysed by UDP-N-acetyl-alpha-D-glucosaminuronate decarboxylase: BCE_0561.

beta-Oxidation (module M00087, partly present)
Step 1: Palmitoyl-CoA <=> trans-Hexadec-2-enoyl-CoA. Reaction R01279. No gene is listed for this step.
Step 2: trans-Hexadec-2-enoyl-CoA <=> (S)-3-Hydroxyhexadecanoyl-CoA. (S)-3-Hydroxyhexadecanoyl-CoA <=> trans-Hexadec-2-enoyl-CoA + H2O (R04738, EC 4.2.1.17). Catalysed by enoyl-CoA hydratase: BCE_4651.
Step 3: (S)-3-Hydroxyhexadecanoyl-CoA <=> 3-Oxopalmitoyl-CoA. (S)-3-Hydroxyhexadecanoyl-CoA + NAD+ <=> 3-Oxopalmitoyl-CoA + NADH + H+ (R04737, EC 1.1.1.35). Catalysed by 3-hydroxyacyl-CoA dehydrogenase: BCE_5144.
Step 4: 3-Oxopalmitoyl-CoA <=> Tetradecanoyl-CoA + Acetyl-CoA. Tetradecanoyl-CoA + Acetyl-CoA <=> CoA + 3-Oxopalmitoyl-CoA (R03991, EC 2.3.1.16). Catalysed by acetyl-CoA acyltransferase: BCE_5143.
Step 5: Tetradecanoyl-CoA <=> trans-Tetradec-2-enoyl-CoA. Reaction R03990. No gene is listed for this step.
Step 6: trans-Tetradec-2-enoyl-CoA <=> (S)-3-Hydroxytetradecanoyl-CoA. (S)-3-Hydroxytetradecanoyl-CoA <=> trans-Tetradec-2-enoyl-CoA + H2O (R04740, EC 4.2.1.17). Catalysed by enoyl-CoA hydratase: BCE_4651.
Step 7: (S)-3-Hydroxytetradecanoyl-CoA <=> 3-Oxotetradecanoyl-CoA. (S)-3-Hydroxytetradecanoyl-CoA + NAD+ <=> 3-Oxotetradecanoyl-CoA + NADH (R04739, EC 1.1.1.35). Catalysed by 3-hydroxyacyl-CoA dehydrogenase: BCE_5144.
Step 8: 3-Oxotetradecanoyl-CoA <=> Lauroyl-CoA + Acetyl-CoA. Lauroyl-CoA + Acetyl-CoA <=> CoA + 3-Oxotetradecanoyl-CoA (R03858, EC 2.3.1.16). Catalysed by acetyl-CoA acyltransferase: BCE_5143.
Step 9: Lauroyl-CoA <=> 2-trans-Dodecenoyl-CoA. Reaction R03857. No gene is listed for this step.
Step 10: 2-trans-Dodecenoyl-CoA <=> (S)-3-Hydroxydodecanoyl-CoA. (S)-3-Hydroxydodecanoyl-CoA <=> 2-trans-Dodecenoyl-CoA + H2O (R04170, EC 4.2.1.17). Catalysed by enoyl-CoA hydratase: BCE_4651.
Step 11: (S)-3-Hydroxydodecanoyl-CoA <=> 3-Oxododecanoyl-CoA. (S)-3-Hydroxydodecanoyl-CoA + NAD+ <=> 3-Oxododecanoyl-CoA + NADH + H+ (R04741, EC 1.1.1.35). Catalysed by 3-hydroxyacyl-CoA dehydrogenase: BCE_5144.
Step 12: 3-Oxododecanoyl-CoA <=> Decanoyl-CoA + Acetyl-CoA. Decanoyl-CoA + Acetyl-CoA <=> CoA + 3-Oxododecanoyl-CoA (R04742, EC 2.3.1.16). Catalysed by acetyl-CoA acyltransferase: BCE_5143.
Step 13: Decanoyl-CoA <=> trans-Dec-2-enoyl-CoA. Reaction R04754. No gene is listed for this step.
Step 14: trans-Dec-2-enoyl-CoA <=> (S)-Hydroxydecanoyl-CoA. (S)-Hydroxydecanoyl-CoA <=> trans-Dec-2-enoyl-CoA + H2O (R04744, EC 4.2.1.17). Catalysed by enoyl-CoA hydratase: BCE_4651.
Step 15: (S)-Hydroxydecanoyl-CoA <=> 3-Oxodecanoyl-CoA. (S)-Hydroxydecanoyl-CoA + NAD+ <=> 3-Oxodecanoyl-CoA + NADH + H+ (R04743, EC 1.1.1.35). Catalysed by 3-hydroxyacyl-CoA dehydrogenase: BCE_5144.
Step 16: 3-Oxodecanoyl-CoA <=> Octanoyl-CoA + Acetyl-CoA. Octanoyl-CoA + Acetyl-CoA <=> CoA + 3-Oxodecanoyl-CoA (R03778, EC 2.3.1.16). Catalysed by acetyl-CoA acyltransferase: BCE_5143.
Step 17: Octanoyl-CoA <=> trans-Oct-2-enoyl-CoA. Reaction R03777. No gene is listed for this step.
Step 18: trans-Oct-2-enoyl-CoA <=> (S)-3-Hydroxyoctanoyl-CoA. (S)-3-Hydroxyoctanoyl-CoA <=> trans-Oct-2-enoyl-CoA + H2O (R04746, EC 4.2.1.17). Catalysed by enoyl-CoA hydratase: BCE_4651.
Step 19: (S)-3-Hydroxyoctanoyl-CoA <=> 3-Oxooctanoyl-CoA. (S)-3-Hydroxyoctanoyl-CoA + NAD+ <=> 3-Oxooctanoyl-CoA + NADH + H+ (R04745, EC 1.1.1.35). Catalysed by 3-hydroxyacyl-CoA dehydrogenase: BCE_5144.
Step 20: 3-Oxooctanoyl-CoA <=> Hexanoyl-CoA + Acetyl-CoA. Hexanoyl-CoA + Acetyl-CoA <=> CoA + 3-Oxooctanoyl-CoA (R04747, EC 2.3.1.16). Catalysed by acetyl-CoA acyltransferase: BCE_5143.
Step 21: Hexanoyl-CoA <=> trans-Hex-2-enoyl-CoA. Hexanoyl-CoA + FAD <=> trans-Hex-2-enoyl-CoA + FADH2 (R04751, EC 1.3.8.1). Catalysed by butyryl-CoA dehydrogenase: BCE_5472.
Step 22: trans-Hex-2-enoyl-CoA <=> (S)-Hydroxyhexanoyl-CoA. Reaction R04749. No gene is listed for this step.
Step 23: (S)-Hydroxyhexanoyl-CoA <=> 3-Oxohexanoyl-CoA. (S)-Hydroxyhexanoyl-CoA + NAD+ <=> 3-Oxohexanoyl-CoA + NADH + H+ (R04748, EC 1.1.1.35). Catalysed by 3-hydroxyacyl-CoA dehydrogenase: BCE_5144.
Step 24: 3-Oxohexanoyl-CoA <=> Butanoyl-CoA + Acetyl-CoA. Acetyl-CoA + Butanoyl-CoA <=> CoA + 3-Oxohexanoyl-CoA (R01177, EC 2.3.1.16, 2.3.1.9). Catalysed by acetyl-CoA C-acetyltransferase: BCE_3646, BCE_4076, BCE_5475; acetyl-CoA acyltransferase: BCE_5143.
Step 25: Butanoyl-CoA <=> Crotonoyl-CoA. Butanoyl-CoA + FAD <=> FADH2 + Crotonoyl-CoA (R01175, EC 1.3.8.1). Catalysed by butyryl-CoA dehydrogenase: BCE_5472.
Step 26: Crotonoyl-CoA <=> (S)-3-Hydroxybutanoyl-CoA. (S)-3-Hydroxybutanoyl-CoA <=> Crotonoyl-CoA + H2O (R03026, EC 4.2.1.150, 4.2.1.17). Catalysed by short-chain-enoyl-CoA hydratase: BCE_2552; enoyl-CoA hydratase: BCE_4651.
Step 27: (S)-3-Hydroxybutanoyl-CoA <=> Acetoacetyl-CoA. (S)-3-Hydroxybutanoyl-CoA + NAD+ <=> Acetoacetyl-CoA + NADH + H+ (R01975, EC 1.1.1.35). Catalysed by 3-hydroxyacyl-CoA dehydrogenase: BCE_5144.
Step 28: Acetoacetyl-CoA <=> Acetyl-CoA. 2 Acetyl-CoA <=> CoA + Acetoacetyl-CoA (R00238, EC 2.3.1.16, 2.3.1.9). Catalysed by acetyl-CoA C-acetyltransferase: BCE_3646, BCE_4076, BCE_5475; acetyl-CoA acyltransferase: BCE_5143.

Heme biosynthesis, plants and bacteria, glutamate => heme (module M00121, partly present)
Step 1: L-Glutamate <=> L-Glutamyl-tRNA(Glu). tRNA(Glu) + L-Glutamate + ATP <=> L-Glutamyl-tRNA(Glu) + Diphosphate + AMP (R05578, EC 6.1.1.24). Catalysed by nondiscriminating glutamyl-tRNA synthetase: gltX (BCE_0087).
Step 2: L-Glutamyl-tRNA(Glu) <=> (S)-4-Amino-5-oxopentanoate. Reaction R04109 (hemA), as in step 1 of module M00926.
Step 3: (S)-4-Amino-5-oxopentanoate <=> 5-Aminolevulinate. Reaction R02272 (hemL), as in step 2 of module M00926.
Step 4: 5-Aminolevulinate <=> Porphobilinogen. Reaction R00036 (hemB), as in step 3 of module M00926.
Step 5: Porphobilinogen <=> Hydroxymethylbilane. Reaction R00084 (hemC), as in step 4 of module M00926.
Step 6: Hydroxymethylbilane <=> Uroporphyrinogen III. Reaction R03165 (hemD), as in step 5 of module M00926.
Step 7: Uroporphyrinogen III <=> Coproporphyrinogen III. Reaction R03197 (hemE), as in step 6 of module M00926.
Step 8: Coproporphyrinogen III <=> Protoporphyrinogen IX. Coproporphyrinogen III + 2 S-Adenosyl-L-methionine <=> Protoporphyrinogen IX + 2 CO2 + 2 L-Methionine + 2 5'-Deoxyadenosine (R06895, EC 1.3.98.3). Catalysed by oxygen-independent coproporphyrinogen III oxidase: BCE_0964, hemN (BCE_4398).
Step 9: Protoporphyrinogen IX <=> Protoporphyrin. Protoporphyrinogen IX + 3 Oxygen <=> Protoporphyrin + 3 Hydrogen peroxide (R03222, EC 1.3.3.4). Catalysed by protoporphyrinogen/coproporphyrinogen III oxidase: hemY.
Step 10: Protoporphyrin <=> Heme. Protoporphyrin + Fe2+ <=> Heme + 2 H+ (R00310, EC 4.98.1.1). Catalysed by protoporphyrin/coproporphyrin ferrochelatase: hemH.

Lysine biosynthesis, succinyl-DAP pathway, aspartate => lysine (module M00016, partly present)
Step 1: L-Aspartate <=> 4-Phospho-L-aspartate. Reaction R00480 (dapG), as in step 1 of module M00525.
Step 2: 4-Phospho-L-aspartate <=> L-Aspartate 4-semialdehyde. Reaction R02291 (asd), as in step 2 of module M00525.
Step 3: L-Aspartate 4-semialdehyde <=> (2S,4S)-4-Hydroxy-2,3,4,5-tetrahydrodipicolinate. Reaction R10147 (dapA, BCE_3836), as in step 3 of module M00525.
Step 4: (2S,4S)-4-Hydroxy-2,3,4,5-tetrahydrodipicolinate <=> 2,3,4,5-Tetrahydrodipicolinate. Reaction R04198 (dapB), as in step 4 of module M00525. Alternatively: Reaction R04199 (dapB), as in step 4 of module M00525.
Step 5: 2,3,4,5-Tetrahydrodipicolinate <=> N-Succinyl-2-L-amino-6-oxoheptanedioate. Reaction R04365. No gene is listed for this step.
Step 6: N-Succinyl-2-L-amino-6-oxoheptanedioate <=> N-Succinyl-LL-2,6-diaminoheptanedioate. N-Succinyl-LL-2,6-diaminoheptanedioate + 2-Oxoglutarate <=> N-Succinyl-2-L-amino-6-oxoheptanedioate + L-Glutamate (R04475, EC 2.6.1.17). Catalysed by acetylornithine/N-succinyldiaminopimelate aminotransferase: argD.
Step 7: N-Succinyl-LL-2,6-diaminoheptanedioate <=> LL-2,6-Diaminoheptanedioate. N-Succinyl-LL-2,6-diaminoheptanedioate + H2O <=> Succinate + LL-2,6-Diaminoheptanedioate (R02734, EC 3.5.1.18). Catalysed by succinyl-diaminopimelate desuccinylase: BCE_4846.
Step 8: LL-2,6-Diaminoheptanedioate <=> meso-2,6-Diaminoheptanedioate. Reaction R02735 (dapF), as in step 8 of module M00525.
Step 9: meso-2,6-Diaminoheptanedioate <=> L-Lysine. Reaction R00451 (lysA), as in step 9 of module M00525.

Thiamine biosynthesis, prokaryotes, AIR (+ DXP/glycine) => TMP/TPP (module M00895, partly present)
Step 1: Sulfur-carrier protein <=> Adenylyl-[sulfur-carrier protein]. Sulfur-carrier protein + ATP <=> Adenylyl-[sulfur-carrier protein] + Diphosphate (R07459, EC 2.7.7.73). Catalysed by sulfur carrier protein ThiS adenylyltransferase: BCE_0803.
Step 2: Adenylyl-[sulfur-carrier protein] <=> Thiocarboxy-[sulfur-carrier protein]. [Enzyme]-S-sulfanylcysteine + Adenylyl-[sulfur-carrier protein] + Reduced acceptor <=> AMP + Thiocarboxy-[sulfur-carrier protein] + [Enzyme]-cysteine + Acceptor (R07461, EC 2.8.1.4). Catalysed by tRNA uracil 4-sulfurtransferase: thiI (BCE_4784).
Step 3: New starting compound: Glycine <=> Iminoglycine. Glycine + Oxygen <=> Iminoglycine + Hydrogen peroxide (R07463, EC 1.4.3.19). Catalysed by glycine oxidase: goxB (BCE_0800).
Step 4: 1-Deoxy-D-xylulose 5-phosphate + Iminoglycine + Thiocarboxy-[sulfur-carrier protein] <=> 2-[(2R,5Z)-2-Carboxy-4-methylthiazol-5(2H)-ylidene]ethyl phosphate. 1-Deoxy-D-xylulose 5-phosphate + Iminoglycine + Thiocarboxy-[sulfur-carrier protein] <=> 2-[(2R,5Z)-2-Carboxy-4-methylthiazol-5(2H)-ylidene]ethyl phosphate + Sulfur-carrier protein + 2 H2O (R10247, EC 2.8.1.10). Catalysed by thiazole synthase: thiG (BCE_0802).
Step 5: 2-[(2R,5Z)-2-Carboxy-4-methylthiazol-5(2H)-ylidene]ethyl phosphate <=> 2-(2-Carboxy-4-methylthiazol-5-yl)ethyl phosphate (R09977, EC 5.3.99.10). Catalysed by thiazole tautomerase (transcriptional regulator TenI): tenI (BCE_0799).
Step 6: New starting compound: Aminoimidazole ribotide <=> 4-Amino-2-methyl-5-(phosphooxymethyl)pyrimidine. Aminoimidazole ribotide + S-Adenosyl-L-methionine <=> 4-Amino-2-methyl-5-(phosphooxymethyl)pyrimidine + 5'-Deoxyadenosine + L-Methionine + Formate + CO (R03472, EC 4.1.99.17). Catalysed by phosphomethylpyrimidine synthase: thiC (BCE_5341).
Step 7: 4-Amino-2-methyl-5-(phosphooxymethyl)pyrimidine <=> 4-Amino-5-hydroxymethyl-2-methylpyrimidine diphosphate. Reaction R04509 (thiD), as in step 3 of module M00899.
Step 8: 4-Amino-5-hydroxymethyl-2-methylpyrimidine diphosphate + 2-(2-Carboxy-4-methylthiazol-5-yl)ethyl phosphate <=> Thiamin monophosphate. 4-Amino-5-hydroxymethyl-2-methylpyrimidine diphosphate + 2-(2-Carboxy-4-methylthiazol-5-yl)ethyl phosphate <=> Thiamin monophosphate + Diphosphate + CO2 (R10712, EC 2.5.1.3). Catalysed by thiamine-phosphate pyrophosphorylase: thiE.
Step 9: Thiamin monophosphate <=> Thiamin diphosphate. Reaction R00617. No gene is listed for this step.

NAD biosynthesis, tryptophan => quinolinate => NAD (module M00912, partly present)
Step 1: L-Tryptophan <=> L-Formylkynurenine. L-Tryptophan + Oxygen <=> L-Formylkynurenine (R00678, EC 1.13.11.11). Catalysed by tryptophan 2,3-dioxygenase: BCE_2785.
Step 2: L-Formylkynurenine <=> L-Kynurenine. L-Formylkynurenine + H2O <=> Formate + L-Kynurenine (R01959, EC 3.5.1.9). Catalysed by arylformamidase: BCE_2786.
Step 3: L-Kynurenine <=> 3-Hydroxy-L-kynurenine. Reaction R01960. No gene is listed for this step.
Step 4: 3-Hydroxy-L-kynurenine <=> 3-Hydroxyanthranilate. 3-Hydroxy-L-kynurenine + H2O <=> 3-Hydroxyanthranilate + L-Alanine (R02668, EC 3.7.1.3). Catalysed by kynureninase: kynU (BCE_2787).
Step 5: 3-Hydroxyanthranilate <=> 2-Amino-3-carboxymuconate semialdehyde. 3-Hydroxyanthranilate + Oxygen <=> 2-Amino-3-carboxymuconate semialdehyde (R02665, EC 1.13.11.6). Catalysed by 3-hydroxyanthranilate 3,4-dioxygenase: BCE_2151.
Step 6: 2-Amino-3-carboxymuconate semialdehyde <=> Quinolinate. Quinolinate + H2O <=> 2-Amino-3-carboxymuconate semialdehyde (R04293). Non-enzymatic.
Step 7: Quinolinate <=> Nicotinate D-ribonucleotide. Reaction R03348 (nadC), as in step 3 of module M00115.
Step 8: Nicotinate D-ribonucleotide <=> Deamino-NAD+. Reaction R03005 (nadD), as in step 4 of module M00115.
Step 9: Deamino-NAD+ <=> NAD+. Reaction R00189 (nadE), as in step 5 of module M00115.

De novo pyrimidine biosynthesis, glutamine (+ PRPP) => UMP (module M00051, partly present)
Step 1: L-Glutamine <=> Carbamoyl phosphate. 2 ATP + L-Glutamine + HCO3- + H2O <=> 2 ADP + Orthophosphate + L-Glutamate + Carbamoyl phosphate (R00575, EC 6.3.5.5). Catalysed by carbamoyl-phosphate synthase large subunit: carB (BCE_3931); carbamoyl-phosphate synthase small subunit: carA (BCE_3932).
Step 2: Carbamoyl phosphate <=> N-Carbamoyl-L-aspartate. Carbamoyl phosphate + L-Aspartate <=> Orthophosphate + N-Carbamoyl-L-aspartate (R01397, EC 2.1.3.2). Catalysed by aspartate carbamoyltransferase catalytic subunit: pyrB (BCE_3934).
Step 3: N-Carbamoyl-L-aspartate <=> (S)-Dihydroorotate. (S)-Dihydroorotate + H2O <=> N-Carbamoyl-L-aspartate (R01993, EC 3.5.2.3). Catalysed by dihydroorotase: pyrC (BCE_3933), BCE_5003.
Step 4: (S)-Dihydroorotate <=> Orotate. (S)-Dihydroorotate + NAD+ <=> Orotate + H+ + NADH (R01869, EC 1.3.1.14). Catalysed by dihydroorotate dehydrogenase electron transfer subunit: pyrK (BCE_3930); dihydroorotate dehydrogenase (NAD+) catalytic subunit: pyrD (BCE_3929).
Step 5: Orotate + 5-Phospho-alpha-D-ribose 1-diphosphate <=> Orotidine 5'-phosphate. Orotidine 5'-phosphate + Diphosphate <=> Orotate + 5-Phospho-alpha-D-ribose 1-diphosphate (R01870, EC 2.4.2.10). Catalysed by orotate phosphoribosyltransferase: BCE_0690, pyrE (BCE_3927).
Step 6: Orotidine 5'-phosphate <=> UMP. Orotidine 5'-phosphate <=> UMP + CO2 (R00965, EC 4.1.1.23). Catalysed by orotidine-5'-phosphate decarboxylase: pyrF (BCE_3928).

Leucine degradation, leucine => acetoacetate + acetyl-CoA (module M00036, partly present)
Step 1: L-Leucine <=> 4-Methyl-2-oxopentanoate. L-Leucine + 2-Oxoglutarate <=> 4-Methyl-2-oxopentanoate + L-Glutamate (R01090, EC 2.6.1.42). Catalysed by branched-chain amino acid aminotransferase: ilvE.
Step 2: 4-Methyl-2-oxopentanoate + Enzyme N6-(lipoyl)lysine => [Dihydrolipoyllysine-residue (2-methylpropanoyl)transferase] S-(3-methylbutanoyl)dihydrolipoyllysine. 4-Methyl-2-oxopentanoate + Thiamin diphosphate <=> 3-Methyl-1-hydroxybutyl-ThPP + CO2 (R07601, EC 1.2.4.4). Catalysed by 2-oxoisovalerate dehydrogenase E1 component subunit alpha: bfmbAa (BCE_4234); 2-oxoisovalerate dehydrogenase E1 component subunit beta: bfmbAb (BCE_4233). Then: 3-Methyl-1-hydroxybutyl-ThPP + Enzyme N6-(lipoyl)lysine <=> [Dihydrolipoyllysine-residue (2-methylpropanoyl)transferase] S-(3-methylbutanoyl)dihydrolipoyllysine + Thiamin diphosphate (R07602, EC 1.2.4.4). Catalysed by 2-oxoisovalerate dehydrogenase E1 component subunit alpha: bfmbAa; 2-oxoisovalerate dehydrogenase E1 component subunit beta: bfmbAb.
Step 3: [Dihydrolipoyllysine-residue (2-methylpropanoyl)transferase] S-(3-methylbutanoyl)dihydrolipoyllysine <=> 3-Methylbutanoyl-CoA + Enzyme N6-(dihydrolipoyl)lysine. 3-Methylbutanoyl-CoA + Enzyme N6-(dihydrolipoyl)lysine <=> CoA + [Dihydrolipoyllysine-residue (2-methylpropanoyl)transferase] S-(3-methylbutanoyl)dihydrolipoyllysine (R04097, EC 2.3.1.168). Catalysed by 2-oxoisovalerate dehydrogenase E2 component (dihydrolipoyl transacylase): bfmbB (BCE_4232).
Step 4: Enzyme N6-(dihydrolipoyl)lysine <=> Enzyme N6-(lipoyl)lysine. Reaction R07618 (acoL, pdhD, bfmbC), as in step 6 of module M00009.
Step 5: From the product of step 3: 3-Methylbutanoyl-CoA <=> 3-Methylcrotonyl-CoA. Reaction R04095. No gene is listed for this step.
Step 6: 3-Methylcrotonyl-CoA <=> 3-Methylglutaconyl-CoA. Reaction R04138. No gene is listed for this step.
Step 7: 3-Methylglutaconyl-CoA <=> (S)-3-Hydroxy-3-methylglutaryl-CoA. Reaction R02085. No gene is listed for this step.
Step 8: (S)-3-Hydroxy-3-methylglutaryl-CoA <=> Acetoacetate. (S)-3-Hydroxy-3-methylglutaryl-CoA <=> Acetyl-CoA + Acetoacetate (R01360, EC 4.1.3.4). Catalysed by hydroxymethylglutaryl-CoA lyase: mvaB (BCE_2551).

Tryptophan metabolism, tryptophan => kynurenine => 2-aminomuconate (module M00038, partly present)
Step 1: L-Tryptophan <=> L-Formylkynurenine. Reaction R00678 (BCE_2785), as in step 1 of module M00912.
Step 2: L-Formylkynurenine <=> L-Kynurenine. Reaction R01959 (BCE_2786), as in step 2 of module M00912.
Step 3: L-Kynurenine <=> 3-Hydroxy-L-kynurenine. Reaction R01960. No gene is listed for this step.
Step 4: 3-Hydroxy-L-kynurenine <=> 3-Hydroxyanthranilate. Reaction R02668 (kynU), as in step 4 of module M00912.
Step 5: 3-Hydroxyanthranilate <=> 2-Amino-3-carboxymuconate semialdehyde. Reaction R02665 (BCE_2151), as in step 5 of module M00912.
Step 6: 2-Amino-3-carboxymuconate semialdehyde <=> 2-Aminomuconate semialdehyde. 2-Amino-3-carboxymuconate semialdehyde <=> 2-Aminomuconate semialdehyde + CO2 (R04323, EC 4.1.1.45). Catalysed by aminocarboxymuconate-semialdehyde decarboxylase: BCE_2152.
Step 7: 2-Aminomuconate semialdehyde <=> 2-Aminomuconate. 2-Aminomuconate semialdehyde + NAD+ + H2O <=> 2-Aminomuconate + H+ + NADH (R03889, EC 1.2.1.32). Catalysed by aminomuconate-semialdehyde/2-hydroxymuconate-6-semialdehyde dehydrogenase: BCE_2154.

Pyrimidine deoxyribonucleotide biosynthesis, UDP => dTTP (module M00938, partly present)
Step 1: UDP <=> dUDP. Reaction R02018 (nrdE, nrdF), as in step 7 of module M00053.
Step 2: dUDP <=> dUTP. Reaction R02331 (BCE_1642), as in step 8 of module M00053.
Step 3: dUTP <=> dUMP. Reaction R02100. No gene is listed for this step.
Step 4: dUMP <=> dTMP. dUMP + 5,10-Methylenetetrahydrofolate <=> Dihydrofolate + dTMP (R02101, EC 2.1.1.45). Catalysed by thymidylate synthase: thyA (BCE_2266).
Step 5: dTMP <=> dTDP. ATP + dTMP <=> ADP + dTDP (R02094, EC 2.7.4.9). Catalysed by dTMP kinase: tmk (BCE_0028).
Step 6: dTDP <=> dTTP. ATP + dTDP <=> ADP + dTTP (R02093, EC 2.7.4.6). Catalysed by nucleoside-diphosphate kinase: BCE_1642.

Assimilatory sulfate reduction, sulfate => H2S (module M00176, partly present)
Step 1: Sulfate <=> Adenylyl sulfate. ATP + Sulfate <=> Diphosphate + Adenylyl sulfate (R00529, EC 2.7.7.4). Catalysed by sulfate adenylyltransferase: sat (BCE_1545).
Step 2: Adenylyl sulfate <=> 3'-Phosphoadenylyl sulfate. ATP + Adenylyl sulfate <=> ADP + 3'-Phosphoadenylyl sulfate (R00509, EC 2.7.1.25). Catalysed by adenylylsulfate kinase: cysC (BCE_1546).
Step 3: 3'-Phosphoadenylyl sulfate <=> Sulfite. Thioredoxin + 3'-Phosphoadenylyl sulfate <=> Thioredoxin disulfide + Sulfite + Adenosine 3',5'-bisphosphate (R02021, EC 1.8.4.8). Catalysed by phosphoadenosine phosphosulfate reductase: cysH (BCE_1544).
Step 4: Sulfite <=> Hydrogen sulfide. Hydrogen sulfide + 3 NADP+ + 3 H2O <=> Sulfite + 3 NADPH + 3 H+ (R00858, EC 1.8.1.2). Catalysed by sulfite reductase (NADPH) flavoprotein alpha-component: BCE_4901.

Adenine ribonucleotide degradation, AMP => Urate (module M00958, partly present)
Step 1: AMP <=> IMP. Reaction R00181. No gene is listed for this step.
Step 2: IMP <=> Inosine. IMP + H2O <=> Inosine + Orthophosphate (R01126, EC 3.1.3.5). Catalysed by 5'-nucleotidase: BCE_4169, BCE_5113; 5'-nucleotidase / UDP-sugar diphosphatase: BCE_3157.
Step 3: From the substrate of step 1: AMP <=> Adenosine. AMP + H2O <=> Adenosine + Orthophosphate (R00183, EC 3.1.3.5). Catalysed by 5'-nucleotidase: BCE_4169, BCE_5113; 5'-nucleotidase / UDP-sugar diphosphatase: BCE_3157.
Step 4: Adenosine <=> Inosine. Adenosine + H2O <=> Inosine + Ammonia (R01560, EC 3.5.4.4). Catalysed by purine-nucleoside/S-methyl-5'-thioadenosine phosphorylase / adenosine deaminase: BCE_3946.
Step 5: Inosine <=> Hypoxanthine. Inosine + Orthophosphate <=> Hypoxanthine + alpha-D-Ribose 1-phosphate (R01863, EC 2.4.2.1). Catalysed by purine-nucleoside phosphorylase: BCE_4155; purine-nucleoside phosphorylase: deoD (BCE_1588); purine-nucleoside/S-methyl-5'-thioadenosine phosphorylase / adenosine deaminase: BCE_3946.
Step 6: Hypoxanthine <=> Xanthine. Reaction R01768 or R01769. No gene is listed for this step.
Step 7: Xanthine <=> Urate. Reaction R02103 or R02107. No gene is listed for this step.

Isoleucine biosynthesis, pyruvate => 2-oxobutanoate (module M00535, partly present)
Step 1: Pyruvate <=> (R)-2-Methylmalate. Reaction R07399. No gene is listed for this step.
Step 2: (R)-2-Methylmalate <=> 2-Methylmaleate. (R)-2-Methylmalate <=> 2-Methylmaleate + H2O (R03896, EC 4.2.1.35). Catalysed by 3-isopropylmalate/(R)-2-methylmalate dehydratase large subunit: leuC; 3-isopropylmalate/(R)-2-methylmalate dehydratase small subunit: leuD.
Step 3: 2-Methylmaleate <=> D-erythro-3-Methylmalate. 2-Methylmaleate + H2O <=> D-erythro-3-Methylmalate (R03898, EC 4.2.1.35). Catalysed by 3-isopropylmalate/(R)-2-methylmalate dehydratase large subunit: leuC; 3-isopropylmalate/(R)-2-methylmalate dehydratase small subunit: leuD.
Step 4: D-erythro-3-Methylmalate <=> 2-Oxobutanoate. 2-Oxobutanoate + CO2 + NADH + H+ <=> D-erythro-3-Methylmalate + NAD+ (R00994, EC 1.1.1.85). Catalysed by 3-isopropylmalate dehydrogenase: leuB.

Serine biosynthesis, glycerate-3P => serine (module M00020, partly present)
Step 1: 3-Phospho-D-glycerate <=> 3-Phosphonooxypyruvate. 3-Phospho-D-glycerate + NAD+ <=> 3-Phosphonooxypyruvate + NADH + H+ (R01513, EC 1.1.1.95). Catalysed by D-3-phosphoglycerate dehydrogenase / 2-oxoglutarate reductase: BCE_3284.
Step 2: 3-Phosphonooxypyruvate <=> O-Phospho-L-serine. O-Phospho-L-serine + 2-Oxoglutarate <=> 3-Phosphonooxypyruvate + L-Glutamate (R04173, EC 2.6.1.52). Catalysed by phosphoserine aminotransferase: serC (BCE_3285).
Step 3: O-Phospho-L-serine <=> L-Serine. Reaction R00582. No gene is listed for this step.
